# Cardiolipin Biosynthesis CL(i-15:0/i-16:0/18:2(9Z,11Z)/22:0) (PW604189)

Organism: Bos taurus
Category: Metabolic
Propagated by homology from PW465365

## Reactions among these elements
1. Dihydroxyacetone phosphate + NADH => Glycerol 3-phosphate + NAD; catalysed by Glycerol-3-phosphate dehydrogenase [NAD(+)], cytoplasmic (GPD1)
2. Isopentadecanoyl-CoA + Glycerol 3-phosphate => Coenzyme A + LysoPA(i-15:0/0:0); catalysed by Glycerol-3-phosphate acyltransferase

## Proteins
Glycerol-3-phosphate dehydrogenase [NAD(+)], cytoplasmic (GPD1, Q5EA88); Glycerol-3-phosphate dehydrogenase [NAD(+)], cytoplasmic (GPD1, Q2HJE6); Phosphatidate cytidylyltransferase 2 (CDS2, A0JNC1); CDP-diacylglycerol--glycerol-3-phosphate 3-phosphatidyltransferase, mitochondrial (PGS1, Q2KJ28); Glycerol-3-phosphate acyltransferase; 1-Acyl-sn-glycerol-3-phosphate acyltransferase epsilon; Phosphatidylglycerophosphatase and protein-tyrosine phosphatase 1; Cardiolipin synthase

## Genes in the diagram
GPAM, AGPAT4, PTPMT1, CRLS1

## Metabolites
CDP-DG(i-15:0/i-16:0); Coenzyme A; Cytidine monophosphate; Cytidine triphosphate; Dihydroxyacetone phosphate; Glycerol 3-phosphate; Hydrogen Ion; Isohexadecanoyl-CoA; Isopentadecanoyl-CoA; LysoPA(i-15:0/0:0); NAD; NADH; PG(16:0/16:0); Phosphate; Pyrophosphate; Water

## Description
Cardiolipin (CL) is an important component of the inner mitochondrial membrane where it constitutes about 20% of the total lipid composition. It is essential for the optimal function of numerous enzymes that are involved in mitochondrial energy metabolism (Wikipedia). Cardiolipin biosynthesis occurs mainly in the mitochondria, but there also exists an alternative synthesis route for CDP-diacylglycerol that takes place in the endoplasmic reticulum. This second route may supplement this pathway. All membrane-localized enzymes are coloured dark green in the image. First, dihydroxyacetone phosphate (or glycerone phosphate) from glycolysis is used by the cytosolic enzyme glycerol-3-phosphate dehydrogenase [NAD(+)] to synthesize sn-glycerol 3-phosphate. Second, the mitochondrial outer membrane enzyme glycerol-3-phosphate acyltransferase esterifies an acyl-group to the sn-1 position of sn-glycerol 3-phosphate to form 1-acyl-sn-glycerol 3-phosphate (lysophosphatidic acid or LPA). Third, the enzyme 1-acyl-sn-glycerol-3-phosphate acyltransferase converts LPA into phosphatidic acid (PA or 1,2-diacyl-sn-glycerol 3-phosphate) by esterifying an acyl-group to the sn-2 position of the glycerol backbone. PA is then transferred to the inner mitochondrial membrane to continue cardiolipin synthesis. Fourth, magnesium-dependent phosphatidate cytidylyltransferase catalyzes the conversion of PA into CDP-diacylglycerol. Fifth, CDP-diacylglycerol--glycerol-3-phosphate 3-phosphatidyltransferase synthesizes phosphatidylglycerophosphate (PGP). Sixth, phosphatidylglycerophosphatase and protein-tyrosine phosphatase dephosphorylates PGP to form phosphatidylglycerol (PG). Last, cardiolipin synthase catalyzes the synthesis of cardiolipin by transferring a phosphatidyl group from a second CDP-diacylglycerol to PG. It requires a divalent metal cation cofactor.